NAD de novo biosynthesis I (from aspartate) in Bacteroides caecimuris
Subsystem of I48 (AGStecher/OMM12-Resource), a genome-scale metabolic model of Bacteroides caecimuris. It holds 9 reactions and 5 genes.

- ATP + Nicotinamide ribonucleotide <=> NAD + PPi in the cytosol. ATP:nicotinamide-nucleotide adenylyltransferase (EC 2.7.7.18), encoded by QQR16721_1. KEGG R00137; MetaNetX MNXR95841.
- H2O + O2 + L-Aspartate => NH3 + Oxaloacetate + H2O2 in the cytosol. L-Aspartic acid:oxygen oxidoreductase (deaminating) (EC 1.4.3.16), encoded by QQR15814_1. KEGG R00357; MetaNetX MNXR96088.
- O2 + L-Aspartate => H+ + H2O2 + Iminoaspartate in the cytosol. L-aspartate:oxygen oxidoreductase (EC 1.4.3.16), encoded by QQR15814_1. KEGG R00481; MetaNetX MNXR96094.
- Iminoaspartate + Glycerone-phosphate => 2 H2O + Phosphate + Quinolinate in the cytosol. glycerone phosphate:iminosuccinate alkyltransferase (cyclizing) (EC 2.5.1.72), encoded by QQR15839_1. KEGG R04292; MetaNetX MNXR103400.
- H+ + PRPP + Quinolinate => CO2 + PPi + Nicotinate ribonucleotide in the cytosol. Nicotinate-nucleotide:pyrophosphate phosphoribosyltransferase (carboxylating) (EC 2.4.2.19), encoded by QQR16970_1. KEGG R03348; MetaNetX MNXR101980.
- ATP + Nicotinate ribonucleotide <=> PPi + Deamido-NAD in the cytosol. ATP:nicotinamide-nucleotide adenylyltransferase (EC 2.7.7.18), encoded by QQR16721_1. KEGG R03005; MetaNetX MNXR101978.
- ATP + NH3 + Deamido-NAD => 2 H+ + NAD + AMP + PPi in the cytosol. deamido-NAD+:ammonia ligase (AMP-forming) (EC 6.3.5.1), encoded by QQR17973_1. KEGG R00189; MetaNetX MNXR101897.
- H2O + ATP + L-Glutamine + Deamido-NAD => 2 H+ + NAD + L-Glutamate + AMP + PPi in the cytosol. Deamido-NAD+:L-glutamine amido-ligase (AMP-forming) (EC 6.3.5.1), encoded by QQR17973_1. KEGG R00257; MetaNetX MNXR97678.
- L-Aspartate + Fumarate => H+ + Succinate + Iminoaspartate in the cytosol. L-aspartate : fumarate oxidoreductase (deaminating) (EC 1.4.3.16), encoded by QQR15814_1.

Genes: QQR16721_1, QQR17973_1, QQR15814_1, QQR16970_1, QQR15839_1